One subsystem of universal_model (complicatedZ/CGP), a genome-scale metabolic model of an organism or community that the file does not name: 11 reactions and 17 genes.

- NAD+ + 25(S)-trihydroxycoprostanoyl-CoA ⇌ H+ + NADH + 3a,7a-Dihydroxy-5b-24-oxocholestanoyl-CoA in the cytosol. 3alpha,7alpha,24-trihydroxy-5beta-cholestanoyl-CoA oxidoreductase (NAD), encoded by WP_004640697.1 or HMPREF0015_RS07135 or HMPREF0015_RS02575 or HMPREF0015_RS13115.
- NADP+ + Ergosterol ⇌ H+ + NADPH + Ergosta-5,7,22,24,(28)-tetraen-3beta-ol in the cytosol. ergosterol:NADP+ D24(241)-oxidoreductase, encoded by WP_004638477.1 or WP_004637115.1.
- Acetyl-CoA + cortisol ⇌ CoA + Hydrocortisone acetate in the cytosol. Acetyl-CoA:cortisol O-acetyltransferase, encoded by BBBR_RS02380 or WP_015438533.1.
- H2O + 3beta-hydroxyandrost-5-en-17-one 3-sulfate(1-) → H+ + sulfate + 3beta-hydroxyandrost-5-en-17-one in the cytosol. Steryl-Sulfatase (EC 3.1.6.2), encoded by g.23271.CDS.3117. KEGG R03404; MetaNetX MNXR104605.
- H2O + cholesterol ester ⇌ cholesterol + H+ + R total 2 position in the cytosol. cholesterol ester acylhydrolase, encoded by ECL_01092 or YP_003614413.1.
- 11-deoxycorticosterone ⇌ 20-Hydroxy-3-oxopregn-4-en-21-al in the cytosol. 11-Deoxycorticosterone ketol-isomerase, encoded by ECOLC_RS04870 or WP_000724176.1.
- NADP+ + 5alpha-Cholestan-3-one ⇌ H+ + NADPH + 4-Cholesten-3-one in the cytosol. 5alpha-cholestan-3-one:NADP+ delta7-oxidoreductase, encoded by WP_004143751.1.
- H+ + NADPH + O2 + 20-hydroxycholesterol → H2O + NADP+ + 17Alpha,20Alpha-Dihydroxycholesterol in the cytosol. 20Alpha-Hydroxycholesterol, Hydrogen-Donor:Oxygen Oxidoreductase (17-Alpha-Hydroxylating) (EC 1.14.99.9), encoded by WP_000209296.1. KEGG R04853.
- H2O + estrone 3-sulfate(1-) → H+ + sulfate + Estrone cytosol in the cytosol. Steryl-Sulfatase (EC 3.1.6.2), encoded by BN3282_RS00820. MetaNetX MNXR104606.
- NAD+ + pregnenolone → H+ + NADH + progesterone in the cytosol. 3 Beta-Hydroxysteroid Dehydrogenase/Delta 5->4-Isomerase Type I (EC 5.3.3.1), encoded by g.2261.peg.627. MetaNetX MNXR100726.
- NAD+ + 17alpha-hydroxypregnenolone → H+ + NADH + 17alpha-hydroxyprogesterone in the cytosol. 3 Beta-Hydroxysteroid Dehydrogenase/Delta 5->4-Isomerase Type I (EC 5.3.3.1), encoded by g.2261.peg.627. MetaNetX MNXR100728.

Subsystem: Steroid metabolism